One subsystem of Path2Models BMID000000142715, a genome-scale metabolic model of Desulfitobacterium dehalogenans (strain ATCC 51507 / DSM 9161 / JW/IU-DC1): 23 reactions and 31 genes.
The model assigns no subsystems; reactions are grouped by the KEGG pathway of their KEGG reaction, so a group may be only a fragment of its pathway. Arrows are two-way because the pipeline did not curate directions.

1. ATP:L-aspartate 4-phosphotransferase, EC 2.7.2.4
   ATP + L-aspartate(1-) <-> 4-phosphonato-L-aspartic acid(2-) + ADP  (intracellular)
   Genes: Desde_2711 or Desde_3066

2. L-Aspartate-4-semialdehyde:NADP+ oxidoreductase (phosphorylating), EC 1.2.1.11
   H(+) + 4-phosphonato-L-aspartic acid(2-) + NADPH <-> L-aspartate 4-semialdehyde + NADP(+) + phosphate  (intracellular)
   Genes: Desde_3067

3. L-Homoserine:NAD+ oxidoreductase, EC 1.1.1.3
   H(+) + NADH(2-) + L-aspartate 4-semialdehyde <-> L-homoserine zwitterion + NAD(+)  (intracellular)
   Genes: Desde_1970

4. ATP:L-homoserine O-phosphotransferase, EC 2.7.1.39
   H(+) + O-phosphonato-L-homoserine(2-) + ADP <-> ATP + L-homoserine zwitterion  (intracellular)
   Genes: Desde_1969

5. L-homoserine:NADP+ oxidoreductase, EC 1.1.1.3
   H(+) + L-aspartate 4-semialdehyde + NADPH <-> L-homoserine zwitterion + NADP(+)  (intracellular)
   Genes: Desde_1970

6. 3-Phospho-D-glycerate:NAD+ 2-oxidoreductase, EC 1.1.1.95
   H(+) + NADH(2-) + 3-phospho-hydroxypyruvate <-> 3-phospho-D-glycerate + NAD(+)  (intracellular)
   Genes: Desde_3931

7. 2-Phospho-D-glycerate 2,3-phosphomutase, EC 5.4.2.1, 5.4.2.4
   3-phospho-D-glycerate <-> 2-phospho-D-glycerate  (intracellular)
   Genes: Desde_2455 or Desde_2594 or Desde_4031

8. ATP:(R)-glycerate 3-phosphotransferase, EC 2.7.1.31
   H(+) + 3-phospho-D-glycerate + ADP <-> D-glycerate + ATP  (intracellular)
   Genes: Desde_2757

9. dihydrolipoylprotein:NAD+ oxidoreductase, EC 1.8.1.4
   H(+) + NADH(2-) + lipoylprotein <-> dihydrolipoylprotein + NAD(+)  (intracellular)
   Genes: Desde_3461

10. S-aminomethyldihydrolipoylprotein:(6S)-tetrahydrofolate aminomethyltransferase (ammonia-forming), EC 2.1.2.10
   NH4(+) + dihydrolipoylprotein + (6R)-5,10-methylenetetrahydrofolate <-> (6S)-5,6,7,8-tetrahydrofolate + S(8)-aminomethyldihydrolipoylprotein  (intracellular)
   Genes: Desde_3416 or Desde_4139

11. glycine:lipoylprotein oxidoreductase (decarboxylating and acceptor-aminomethylating), EC 1.4.4.2
   CO(2) + S(8)-aminomethyldihydrolipoylprotein <-> glycine + lipoylprotein  (intracellular)
   Genes: Desde_3413 or Desde_3414

12. L-Allothreonine acetaldehyde-lyase, EC 4.1.2.48, 4.1.2.49, 4.1.2.5
   glycine + acetaldehyde <-> L-allothreonine zwitterion  (intracellular)
   Genes: Desde_0989

13. 5,10-Methylenetetrahydrofolate:glycine hydroxymethyltransferase, EC 2.1.2.1
   (6R)-5,10-methylenetetrahydrofolate + H2O + glycine <-> L-serine + (6S)-5,6,7,8-tetrahydrofolate  (intracellular)
   Genes: Desde_4139 or Desde_3416

14. L-serine ammonia-lyase, EC 4.2.1.13, 4.3.1.15, 4.3.1.17, 4.3.1.19
   NH4(+) + pyruvate <-> L-serine  (intracellular)
   Genes: Desde_3294 or Desde_3295 or Desde_0922 or Desde_0987

15. CDP-diacylglycerol:L-serine 3-phosphatidyltransferase, EC 2.7.8.8
   H(+) + CMP + 3-sn-phosphatidyl-L-serine <-> a CDP-diacylglycerol + L-serine  (intracellular)
   Genes: Desde_2496

16. L-serine hydro-lyase [adding 1-C-(indol-3-yl)glycerol 3-phosphate; L-tryptophan and glyceraldehyde-3-phosphate-forming], EC 4.2.1.20
   H2O + D-glyceraldehyde 3-phosphate + L-tryptophan zwitterion <-> L-serine + (1S,2R)-1-C-(indol-3-yl)glycerol 3-phosphate(2-)  (intracellular)
   Genes: Desde_0730 or Desde_3747 or Desde_3748

17. L-Serine:glyoxylate aminotransferase, EC 2.6.1.45
   L-serine + glyoxylate <-> glycine + 3-hydroxypyruvate  (intracellular)
   Genes: Desde_4139

18. L-threonine acetaldehyde-lyase (glycine-forming), EC 4.1.2.48, 4.1.2.5
   glycine + acetaldehyde <-> L-threonine zwitterion  (intracellular)
   Genes: Desde_0989

19. L-threonine ammonia-lyase (2-oxobutanoate-forming), EC 4.3.1.19
   NH4(+) + 2-oxobutanoate <-> L-threonine zwitterion  (intracellular)
   Genes: Desde_0922 or Desde_0987

20. O-phospho-L-homoserine phosphate-lyase (adding water;L-threonine-forming), EC 4.2.3.1, 4.2.99.2
   O-phosphonato-L-homoserine(2-) + H2O <-> L-threonine zwitterion + phosphate  (intracellular)
   Genes: Desde_2522

21. 3-Phosphoserine:2-oxoglutarate aminotransferase, EC 2.6.1.52
   2-oxoglutarate + O-phospho-L-serine <-> 3-phospho-hydroxypyruvate + L-glutamate  (intracellular)
   Genes: Desde_3932

22. D-serine ammonia-lyase, EC 4.3.1.18
   NH4(+) + pyruvate <-> D-serine zwitterion  (intracellular)
   Genes: Desde_2343

23. Trimethylaminoacetate:L-homosysteine S-methyltransferase, EC 2.1.1.5
   homocysteine zwitterion + betaine <-> N,N-dimethylglycine zwitterion + L-methionine zwitterion  (intracellular)
   Genes: Desde_0573 or Desde_0707 or Desde_2049 or Desde_3331

Genes: Desde_2455, Desde_2594, Desde_4031, Desde_2757, Desde_3931, Desde_0989, Desde_2711, Desde_3066, Desde_3932, Desde_4139, Desde_3416, Desde_0922, Desde_0987, Desde_2522, Desde_3067, Desde_3294, Desde_3295, Desde_1969, Desde_3413, Desde_3414, Desde_1970, Desde_2343, Desde_3461, Desde_2496, Desde_0730, Desde_3747, Desde_3748, Desde_0573, Desde_0707, Desde_2049, Desde_3331

Subsystem: Glycine, serine and threonine metabolism